Phenylalanine metabolism in Synechococcus sp. (strain RCC307)
Subsystem of Path2Models BMID000000140568, a genome-scale metabolic model of Synechococcus sp. (strain RCC307). It holds 5 reactions and 3 genes.
The model assigns no subsystems; reactions are grouped by the KEGG pathway of their KEGG reaction, so a group may be only a fragment of its pathway. Arrows are two-way because the pipeline did not curate directions.

- 2-oxoglutarate + L-phenylalanine <-> keto-phenylpyruvate + L-glutamate in the intracellular. L-Phenylalanine:2-oxoglutarate aminotransferase (EC 2.6.1.1, 2.6.1.24, 2.6.1.42, 2.6.1.5, 2.6.1.57, 2.6.1.58, 2.6.1.60, 2.6.1.7, 2.6.1.9), encoded by SynRCC307_2242 or SynRCC307_1458.
- H2O + NAD(+) + L-phenylalanine <-> H(+) + NADH(2-) + NH4(+) + keto-phenylpyruvate in the intracellular. L-phenylalanine:NAD+ oxidoreductase (deaminating) (EC 1.4.1.20, 1.4.1.9), encoded by SynRCC307_1458 or SynRCC307_2242.
- H2O + dioxygen + L-phenylalanine <-> NH4(+) + keto-phenylpyruvate + hydrogen peroxide in the intracellular. L-Phenylalanine:oxygen oxidoreductase (deaminating) (EC 1.4.3.2), encoded by SynRCC307_1458 or SynRCC307_2242.
- pyruvate + L-phenylalanine <-> keto-phenylpyruvate + L-alanine zwitterion in the intracellular. L-phenylalanine:pyruvate aminotransferase (EC 2.6.1.58), encoded by SynRCC307_1458 or SynRCC307_2242.
- dioxygen + L-phenylalanine <-> CO(2) + 2-phenylacetamide in the intracellular. L-Phenylalanine:oxygen 2-oxidoreductase (decarboxylating) (EC 1.11.1.21, 1.11.1.7), encoded by SynRCC307_1434.

Genes: SynRCC307_2242, SynRCC307_1458, SynRCC307_1434